unknown_taxon_SEED_model (freiburgermsu/CommScores), a genome-scale metabolic model of an organism or community that the file does not name: subsystems with one or two reactions
The model file names no subsystems; reactions are grouped by the subsystem or pathway that their identifiers have in BiGG, VMH, KEGG or MetaCyc, so a group may be only a fragment of its pathway.

Biosynthesis of siderophore group nonribosomal peptides
1. Isochorismate pyruvate-hydrolase (rxn02177_c0), EC 3.3.2.1
   H2O + Isochorismate -> Pyruvate + 2,3-Dihydroxy-2,3-dihydrobenzoate  (cytosol)
   Genes: EA_S1_assembly.RAST.CDS.1820 or EA_S1_assembly.RAST.CDS.1820_mRNA or EA_S1_assembly.RAST.CDS.2999 or EA_S1_assembly.RAST.CDS.2999_mRNA

S-adenosyl-L-methionine cycle I
1. S ribosylhomocysteine lyase (rxn05958_c0), EC 4.4.1.21
   S-Ribosylhomocysteine -> Homocysteine + 4-5-dihydroxy-2-3-pentanedione  (cytosol)
   Genes: EA_S1_assembly.RAST.CDS.1039

glycerol-3-phosphate to cytochrome bo oxidase electron transfer
1. sn glycerol 3 phosphate ubiquinone 8 oxidoreductase (rxn08556_c0), EC 1.1.5.3, 1.1.99.5
   Glycerol-3-phosphate + Ubiquinone-8 -> Glycerone-phosphate + Ubiquinol-8  (cytosol)
   Genes: EA_S1_assembly.RAST.CDS.3489 or EA_S1_assembly.RAST.CDS.3489_mRNA
2. anaerobic glycerol 3 phosphate dehydrogenase (rxn08558_c0), EC 1.1.5.3, 1.1.99.5
   Glycerol-3-phosphate + 2-Demethylmenaquinone 8 -> Glycerone-phosphate + 2-Demethylmenaquinol 8  (cytosol)
   Genes: EA_S1_assembly.RAST.CDS.3489 or EA_S1_assembly.RAST.CDS.3489_mRNA

superpathway of (Kdo)2-lipid A biosynthesis
1. D arabinose 5 phosphate aldose ketose isomerase (rxn01117_c0), EC 5.3.1.13
   D-Arabinose5-phosphate <-> D-Ribulose5-phosphate  (cytosol)
   Genes: EA_S1_assembly.RAST.CDS.1187 or EA_S1_assembly.RAST.CDS.1187_mRNA or EA_S1_assembly.RAST.CDS.1420 or EA_S1_assembly.RAST.CDS.1420_mRNA

(aminomethyl)phosphonate degradation
1. diphosphate phosphohydrolase (rxn00001_c0), EC 3.6.1.1
   H2O + PPi -> 2 Phosphate + H+  (cytosol)
   Genes: EA_S1_assembly.RAST.CDS.1570 or EA_S1_assembly.RAST.CDS.1570_mRNA

Lipid A-core biosynthesis (E. coli K-12)
1. heptosyltransferase I (LPS core synthesis) (rxn08710_c0), EC 2.4.-.-
   3 H+ + kdo2-lipid a + ADP-L-glycero-D-manno-heptose <-> ADP + heptosyl-kdo2-lipidA  (cytosol)
   Genes: EA_S1_assembly.RAST.CDS.4311 or EA_S1_assembly.RAST.CDS.4311_mRNA
2. heptosyltransferase II (LPS core synthesis) (rxn08711_c0), EC 2.-.-.-
   ADP-L-glycero-D-manno-heptose + heptosyl-kdo2-lipidA <-> ADP + heptosyl-heptosyl-kdo2-lipidA  (cytosol)
   Genes: (EA_S1_assembly.RAST.CDS.4309 or EA_S1_assembly.RAST.CDS.4309_mRNA or EA_S1_assembly.RAST.CDS.4312 or EA_S1_assembly.RAST.CDS.4312_mRNA) or (EA_S1_assembly.RAST.CDS.4309 or EA_S1_assembly.RAST.CDS.4312)

2-deoxy-D-glucose 6-phosphate degradation
1. 2-deoxy-D-gluconate 3-dehydrogenase (rxn02842_c0), EC 1.1.1.125
   NAD + 2-Deoxy-D-gluconate <-> NADH + H+ + 3-Dehydro-2-deoxy-D-gluconate  (cytosol)
   Genes: EA_S1_assembly.RAST.CDS.569
2. 2-Deoxy-D-glucose 6-phosphate phosphohydrolase (rxn01883_c0), EC 3.1.3.68
   H2O + 2-Deoxy-D-glucose 6-phosphate -> Phosphate + H+ + 2-Deoxy-D-glucose  (cytosol)
   Genes: EA_S1_assembly.RAST.CDS.566

spermine and spermidine degradation I
1. Spermidine acetyltransferase (rxn09264_c0), EC 2.3.1.57
   Acetyl-CoA + Spermidine -> CoA + H+ + N1-Acetylspermidine  (cytosol)
   Genes: EA_S1_assembly.RAST.CDS.2797 or EA_S1_assembly.RAST.CDS.2797_mRNA

Inositol phosphate metabolism
1. 1D myo Inositol 1 phosphate phosphohydrolase (rxn00881_c0), EC 3.1.3.25
   H2O + Inositol 1-phosphate -> Phosphate + L-Inositol  (cytosol)
   Genes: EA_S1_assembly.RAST.CDS.3094 or EA_S1_assembly.RAST.CDS.3094_mRNA
2. 1D myo Inositol 4 phosphate phosphohydrolase (rxn00882_c0), EC 3.1.3.25
   H2O + Inositol 4-phosphate -> Phosphate + L-Inositol  (cytosol)
   Genes: EA_S1_assembly.RAST.CDS.3094 or EA_S1_assembly.RAST.CDS.3094_mRNA

sporopollenin precursors biosynthesis
1. lauroyl CoA hydrolase (rxn08440_c0), EC 3.1.2.2
   H2O + Lauroyl-CoA -> CoA + H+ + ddca  (cytosol)
   Genes: EA_S1_assembly.RAST.CDS.2648 or EA_S1_assembly.RAST.CDS.2648_mRNA

Cyanoamino acid metabolism
1. (5-Glutamyl)-peptide:amino-acid 5-glutamyltransferase (rxn02791_c0), EC 2.3.2.2
   L-Glutamate + L-3-Cyanoalanine <-> H2O + gamma-Glutamyl-beta-cyanoalanine  (cytosol)
   Genes: EA_S1_assembly.RAST.CDS.2598 or EA_S1_assembly.RAST.CDS.2897

Steroid hormone biosynthesis
1. Estrone 3-sulfate sulfohydrolase (rxn02798_c0), EC 3.1.6.1, 3.1.6.2
   H2O + Estrone 3-sulfate <-> Sulfate + H+ + Estrone  (cytosol)
   Genes: EA_S1_assembly.RAST.CDS.2156 or EA_S1_assembly.RAST.CDS.2156_mRNA

ketogluconate metabolism
1. 2-dehydro-D-gluconate:NADP+ 2-oxidoreductase (rxn04056_c0), EC 1.1.1.274
   NADP + 2-Dehydro-D-gluconate <-> NADPH + H+ + 2,5-diketo-D-gluconate  (cytosol)
   Genes: EA_S1_assembly.RAST.CDS.2180
2. 5 dehydro D gluconate NADP plus 2 oxidoreductase (rxn08347_c0), EC 1.1.1.-, 1.1.1.215
   NADPH + H+ + 2,5-diketo-D-gluconate <-> NADP + 5-Dehydrogluconate  (cytosol)
   Genes: EA_S1_assembly.RAST.CDS.263 or EA_S1_assembly.RAST.CDS.3318

L-lysine biosynthesis I
1. L Aspartate 4 semialdehyde hydro lyase adding pyruvate and cyclizing (rxn01644_c0), EC 4.2.1.52
   Pyruvate + L-Aspartate4-semialdehyde -> 2 H2O + H+ + Dihydrodipicolinate  (cytosol)
   Genes: EA_S1_assembly.RAST.CDS.2809 or EA_S1_assembly.RAST.CDS.2809_mRNA

glycerol degradation I
1. glycerol transport in/out via diffusion reversible (rxn05581_c0)
   Glycerol [cytosol] <-> Glycerol [extracellular]
   Genes: EA_S1_assembly.RAST.CDS.4337 or EA_S1_assembly.RAST.CDS.4337_mRNA

superpathway of phospholipid biosynthesis I (bacteria)
1. acyl CoA sn glycerol 3 phosphate 1 O acyltransferase (rxn10204_c0), EC 2.3.1.15
   Glycerol-3-phosphate + strcoa -> CoA + 1-octadecanoyl-sn-glycerol 3-phosphate  (cytosol)
   Genes: EA_S1_assembly.RAST.CDS.2074 or EA_S1_assembly.RAST.CDS.2074_mRNA

Carbon fixation pathways in prokaryotes
1. propanoyl CoA NADP plus 2 oxidoreductase (rxn00668_c0), EC 1.3.1.-, 1.3.1.84
   NADPH + Acrylyl-CoA <-> NADP + Propionyl-CoA  (cytosol)
   Genes: EA_S1_assembly.RAST.CDS.1459 or EA_S1_assembly.RAST.CDS.1459_mRNA
2. Succinate:(acceptor) oxidoreductase (rxn00288_c0), EC 1.3.99.1
   FAD + Succinate + H+ -> Fumarate + FADH2  (cytosol)
   Genes: ((EA_S1_assembly.RAST.CDS.3234 or EA_S1_assembly.RAST.CDS.3234_mRNA) and (EA_S1_assembly.RAST.CDS.3236 or EA_S1_assembly.RAST.CDS.3236_mRNA) and (EA_S1_assembly.RAST.CDS.3237 or EA_S1_assembly.RAST.CDS.3237_mRNA) and (EA_S1_assembly.RAST.CDS.3235 or EA_S1_assembly.RAST.CDS.3235_mRNA)) or ((EA_S1_assembly.RAST.CDS.4536 or EA_S1_assembly.RAST.CDS.4536_mRNA) and (EA_S1_assembly.RAST.CDS.4537 or EA_S1_assembly.RAST.CDS.4537_mRNA) and (EA_S1_assembly.RAST.CDS.4539 or EA_S1_assembly.RAST.CDS.4539_mRNA))

Lipoic acid metabolism
1. ATP:lipoate adenylyltransferase (rxn07584_c0), EC 2.7.7.63
   ATP + Lipoate -> PPi + Lipoyl-AMP  (cytosol)
   Genes: EA_S1_assembly.RAST.CDS.539 or EA_S1_assembly.RAST.CDS.539_mRNA
2. ATP:lipoate adenylyltransferase (rxn15699_c0), EC 2.7.7.63
   ATP + (R)-Lipoic acid -> PPi + Lipoyl-AMP  (cytosol)
   Genes: EA_S1_assembly.RAST.CDS.539 or EA_S1_assembly.RAST.CDS.539_mRNA

superoxide radicals degradation
1. Superoxide:superoxide oxidoreductase (rxn00206_c0), EC 1.15.1.1
   O2 + H2O2 -> 2 H+ + 2 O2-  (cytosol)
   Genes: (EA_S1_assembly.RAST.CDS.2772 or EA_S1_assembly.RAST.CDS.2772_mRNA) or (EA_S1_assembly.RAST.CDS.3341 or EA_S1_assembly.RAST.CDS.3341_mRNA)

Ascorbate and aldarate metabolism
1. L-ascorbate 6-phosphate lactonase (rxn07492_c0), EC 3.1.1.-
   H2O + L-Ascorbate 6-phosphate -> 3-keto-L-gulonate-6-phosphate  (cytosol)
   Genes: EA_S1_assembly.RAST.CDS.3498 or EA_S1_assembly.RAST.CDS.3498_mRNA

TCA cycle VII (acetate-producers)
1. FAD dependent malate dehydrogenase (rxn08900_c0), EC 1.1.5.4, 1.1.99.16
   L-Malate + Ubiquinone-8 -> Oxaloacetate + Ubiquinol-8  (cytosol)
   Genes: EA_S1_assembly.RAST.CDS.3417 or EA_S1_assembly.RAST.CDS.3417_mRNA

glucose and glucose-1-phosphate degradation
1. D-Glucose-1-phosphate phosphohydrolase (rxn00221_c0), EC 3.1.3.10
   H2O + Glucose-1-phosphate -> Phosphate + D-Glucose  (cytosol)
   Genes: (EA_S1_assembly.RAST.CDS.4268 or EA_S1_assembly.RAST.CDS.4268_mRNA) or (EA_S1_assembly.RAST.CDS.2563 or EA_S1_assembly.RAST.CDS.2563_mRNA)

Butirosin and neomycin biosynthesis
1. FMNH2:NADP+ oxidoreductase (rxn03975_c0), EC 1.5.1.-, 1.5.1.29, 1.5.1.38
   NADPH + FMN + 2 H+ -> NADP + FMNH2  (cytosol)
   Genes: EA_S1_assembly.RAST.CDS.3662 or EA_S1_assembly.RAST.CDS.3662_mRNA

rubber biosynthesis
1. Farnesyl diphosphate Isopentenyl diphosphate farnesyl cistransferase (rxn03843_c0), EC 2.5.1.-
   Isopentenyldiphosphate + Farnesyldiphosphate -> PPi + H+ + trans,trans,cis-Geranylgeranyl diphosphate  (cytosol)
   Genes: EA_S1_assembly.RAST.CDS.2434 or EA_S1_assembly.RAST.CDS.2434_mRNA

glycerol degradation V
1. Phosphoenolpyruvate:glycerone phosphotransferase (rxn00745_c0), EC 2.7.1.121
   Phosphoenolpyruvate + Glycerone <-> Pyruvate + Glycerone-phosphate  (cytosol)
   Genes: EA_S1_assembly.RAST.CDS.2849 or EA_S1_assembly.RAST.CDS.2849_mRNA

formaldehyde oxidation II (glutathione-dependent)
1. S-(hydroxymethyl)glutathione:NADP+ oxidoreductase (rxn04938_c0), EC 1.1.1.284
   NADP + S-(Hydroxymethyl)glutathione <-> NADPH + H+ + S-Formylglutathione  (cytosol)
   Genes: EA_S1_assembly.RAST.CDS.3747 or EA_S1_assembly.RAST.CDS.3747_mRNA

heterolactic fermentation
1. rxn11040 (rxn11040_c0), EC 1.1.1.343, 1.1.1.44
   NAD + 6-Phospho-D-gluconate -> NADH + CO2 + D-Ribulose5-phosphate  (cytosol)
   Genes: EA_S1_assembly.RAST.CDS.1764 or EA_S1_assembly.RAST.CDS.1764_mRNA

Tyrosine metabolism
1. 4 fumarylacetoacetate fumarylhydrolase (rxn00993_c0), EC 3.7.1.2
   H+ + Fumarate + Acetoacetate <-> H2O + Fumarylacetoacetate  (cytosol)
   Genes: EA_S1_assembly.RAST.CDS.1797 or EA_S1_assembly.RAST.CDS.1797_mRNA

adenosylcobalamin biosynthesis II (aerobic)
1. S-adenosyl-L-methionine:uroporphyrinogen-III C-methyltransferase (rxn05005_c0), EC 2.1.1.107
   S-Adenosyl-L-methionine + UroporphyrinogenIII <-> S-Adenosyl-homocysteine + H+ + Precorrin 1  (cytosol)
   Genes: EA_S1_assembly.RAST.CDS.1132 or EA_S1_assembly.RAST.CDS.3540
2. S-adenosyl-L-methionine:precorrin-1 C-methyltransferase (rxn05006_c0), EC 2.1.1.107
   S-Adenosyl-L-methionine + Precorrin 1 <-> S-Adenosyl-homocysteine + Precorrin 2  (cytosol)
   Genes: EA_S1_assembly.RAST.CDS.1132 or EA_S1_assembly.RAST.CDS.3540

D-Alanine metabolism
1. alanine racemase (rxn00283_c0), EC 5.1.1.1
   L-Alanine <-> D-Alanine  (cytosol)
   Genes: (EA_S1_assembly.RAST.CDS.195 or EA_S1_assembly.RAST.CDS.195_mRNA or EA_S1_assembly.RAST.CDS.2092 or EA_S1_assembly.RAST.CDS.2092_mRNA) or (EA_S1_assembly.RAST.CDS.989 or EA_S1_assembly.RAST.CDS.989_mRNA)
2. D-AlanineD-Alanine ligase (ADP-forming) (rxn00851_c0), EC 6.3.2.4
   ATP + 2 D-Alanine -> ADP + Phosphate + H+ + Ala-Ala  (cytosol)
   Genes: EA_S1_assembly.RAST.CDS.1220 or EA_S1_assembly.RAST.CDS.1220_mRNA or EA_S1_assembly.RAST.CDS.4399 or EA_S1_assembly.RAST.CDS.4399_mRNA

Butanoate metabolism
1. Acetoacetate:CoA ligase (AMP-forming) (rxn00988_c0), EC 6.2.1.16
   ATP + CoA + Acetoacetate -> PPi + AMP + H+ + Acetoacetyl-CoA  (cytosol)
   Genes: EA_S1_assembly.RAST.CDS.1236 or EA_S1_assembly.RAST.CDS.1236_mRNA or EA_S1_assembly.RAST.CDS.215 or EA_S1_assembly.RAST.CDS.215_mRNA
2. S 2 Hydroxy 2 methyl 3 oxobutanoate carboxy lyase (rxn15383_c0), EC 4.1.1.5
   H+ + (2S)-2-hydroxy-2-methyl-3-oxobutanoate -> CO2 + (-)-acetoin  (cytosol)
   Genes: EA_S1_assembly.RAST.CDS.1823 or EA_S1_assembly.RAST.CDS.1823_mRNA

superpathway of methylglyoxal degradation
1. D-lactate dehydrogenase (rxn08783_c0), EC 1.1.-.-, 1.1.2.4, 1.1.5.-
   D-Lactate + Ubiquinone-8 -> Pyruvate + Ubiquinol-8  (cytosol)
   Genes: EA_S1_assembly.RAST.CDS.132 or EA_S1_assembly.RAST.CDS.132_mRNA or EA_S1_assembly.RAST.CDS.2354 or EA_S1_assembly.RAST.CDS.2354_mRNA or EA_S1_assembly.RAST.CDS.4406 or EA_S1_assembly.RAST.CDS.4406_mRNA

aerobic respiration I (cytochrome c)
1. dihydronicotinamide adenine dinucleotide coenzyme Q reductase (rxn08975_c0), EC 1.6.5.2, 1.6.5.3, 1.6.5.9
   NADH + H+ + Ubiquinone-8 -> NAD + Ubiquinol-8  (cytosol)
   Genes: (EA_S1_assembly.RAST.CDS.151 or EA_S1_assembly.RAST.CDS.151_mRNA or EA_S1_assembly.RAST.CDS.667 or EA_S1_assembly.RAST.CDS.667_mRNA) or (EA_S1_assembly.RAST.CDS.1850 or EA_S1_assembly.RAST.CDS.1850_mRNA or EA_S1_assembly.RAST.CDS.2090 or EA_S1_assembly.RAST.CDS.2090_mRNA) or (EA_S1_assembly.RAST.CDS.4438 or EA_S1_assembly.RAST.CDS.4438_mRNA)
2. fumarate reductase complex ie FRD involved in anaerobic respiration repressed in aerobic respiration (rxn09272_c0), EC 1.3.5.1, 1.3.99.1
   Succinate + Ubiquinone-8 -> Fumarate + Ubiquinol-8  (cytosol)
   Genes: (EA_S1_assembly.RAST.CDS.3236 and (EA_S1_assembly.RAST.CDS.3237 or EA_S1_assembly.RAST.CDS.3237_mRNA) and (EA_S1_assembly.RAST.CDS.3235 or EA_S1_assembly.RAST.CDS.3235_mRNA) and EA_S1_assembly.RAST.CDS.3237 and (EA_S1_assembly.RAST.CDS.3236 or EA_S1_assembly.RAST.CDS.3236_mRNA) and (EA_S1_assembly.RAST.CDS.3234 or EA_S1_assembly.RAST.CDS.3234_mRNA)) or ((EA_S1_assembly.RAST.CDS.4536 or EA_S1_assembly.RAST.CDS.4536_mRNA) and (EA_S1_assembly.RAST.CDS.4537 or EA_S1_assembly.RAST.CDS.4537_mRNA) and EA_S1_assembly.RAST.CDS.4539 and (EA_S1_assembly.RAST.CDS.4539 or EA_S1_assembly.RAST.CDS.4539_mRNA) and (EA_S1_assembly.RAST.CDS.4538 or EA_S1_assembly.RAST.CDS.4538_mRNA))

Biosynthesis of unsaturated fatty acids
1. Stearoyl CoA hydrolase (rxn08444_c0), EC 3.1.2.2
   H2O + strcoa -> CoA + H+ + ocdca  (cytosol)
   Genes: EA_S1_assembly.RAST.CDS.2648 or EA_S1_assembly.RAST.CDS.2648_mRNA

ophiobolin F biosynthesis
1. geranylgeranyl diphosphate isopentenyl diphosphate transtransferase (rxn05287_c0), EC 2.5.1.81
   Isopentenyldiphosphate + Geranylgeranyl diphosphate -> PPi + H+ + pendp  (cytosol)
   Genes: EA_S1_assembly.RAST.CDS.1560 or EA_S1_assembly.RAST.CDS.1560_mRNA

phenylmercury acetate degradation
1. Hg:NADP+ oxidoreductase (rxn02021_c0), EC 1.16.1.1
   NADP + Hg <-> NADPH + H+ + Hg2+  (cytosol)
   Genes: EA_S1_assembly.RAST.CDS.367

Benzoate degradation
1. 4-Carboxymuconolactone carboxy-lyase (rxn02483_c0), EC 4.1.1.44
   H+ + 4-Carboxymuconolactone -> CO2 + 3-oxoadipate-enol-lactone  (cytosol)
   Genes: EA_S1_assembly.RAST.CDS.1814 or EA_S1_assembly.RAST.CDS.1814_mRNA or EA_S1_assembly.RAST.CDS.4175 or EA_S1_assembly.RAST.CDS.4175_mRNA

pyruvate to cytochrome bo oxidase electron transfer
1. pyruvic cytochrome b1 dehydrogenase (rxn09167_c0), EC 1.2.2.2, 1.2.5.1
   H2O + Pyruvate + Ubiquinone-8 -> CO2 + Acetate + Ubiquinol-8  (cytosol)
   Genes: EA_S1_assembly.RAST.CDS.3725 or EA_S1_assembly.RAST.CDS.3725_mRNA

long-chain fatty acid activation
1. acyl coenzyme A ligase (rxn09449_c0), EC 6.2.1.3
   ATP + CoA + ocdca -> PPi + AMP + H+ + strcoa  (cytosol)
   Genes: EA_S1_assembly.RAST.CDS.1236 or EA_S1_assembly.RAST.CDS.1236_mRNA or EA_S1_assembly.RAST.CDS.215 or EA_S1_assembly.RAST.CDS.215_mRNA
2. acyl coenzyme A ligase (rxn05736_c0), EC 6.2.1.3
   ATP + CoA + Myristic acid -> PPi + AMP + H+ + Myristoyl-CoA  (cytosol)
   Genes: EA_S1_assembly.RAST.CDS.1236 or EA_S1_assembly.RAST.CDS.1236_mRNA or EA_S1_assembly.RAST.CDS.215 or EA_S1_assembly.RAST.CDS.215_mRNA

Aminobenzoate degradation
1. 4-Nitrophenyl phosphate phosphohydrolase (rxn02166_c0), EC 3.1.3.1, 3.1.3.2, 3.1.3.41
   H2O + 4-Nitrophenyl phosphate -> Phosphate + PNP  (cytosol)
   Genes: EA_S1_assembly.RAST.CDS.1936 or EA_S1_assembly.RAST.CDS.1936_mRNA

superpathway of histidine, purine, and pyrimidine biosynthesis
1. S dihydroorotate quinone oxidoreductase (rxn08335_c0), EC 1.3.3.1, 1.3.5.2
   S-Dihydroorotate + Ubiquinone-8 -> Orotate + Ubiquinol-8  (cytosol)
   Genes: EA_S1_assembly.RAST.CDS.3661 or EA_S1_assembly.RAST.CDS.3661_mRNA

9-decynoate biosynthesis
1. acyl-[acyl-carrier-protein] synthetase  (n-C10:0) (rxn08021_c0), EC 6.2.1.20
   ATP + Decanoate + ACP -> PPi + AMP + H+ + Decanoyl-ACP  (cytosol)
   Genes: EA_S1_assembly.RAST.CDS.2389 or ((EA_S1_assembly.RAST.CDS.2862 or EA_S1_assembly.RAST.CDS.2862_mRNA or EA_S1_assembly.RAST.CDS.2863 or EA_S1_assembly.RAST.CDS.2863_mRNA or EA_S1_assembly.RAST.CDS.681 or EA_S1_assembly.RAST.CDS.681_mRNA) and EA_S1_assembly.RAST.CDS.2389)

muropeptide degradation
1. L-alanyl-gamma-glutamate epimerase (rxn08100_c0), EC 5.1.1.-, 5.1.1.20
   L-alanine-D-glutamate <-> L-alanine-L-glutamate  (cytosol)
   Genes: EA_S1_assembly.RAST.CDS.171 or EA_S1_assembly.RAST.CDS.171_mRNA

sedoheptulose bisphosphate bypass
1. ATP:Sedoheptulose 7-phosphate 1-phosphotransferase (rxn01343_c0), EC 2.7.1.11
   ATP + Sedoheptulose7-phosphate -> ADP + H+ + Sedoheptulose 1,7-bisphosphate  (cytosol)
   Genes: EA_S1_assembly.RAST.CDS.4328 or EA_S1_assembly.RAST.CDS.4328_mRNA

pyruvate fermentation to ethanol II
1. pyruvate carboxy lyase acetaldehyde forming (rxn00168_c0), EC 4.1.1.1
   Pyruvate + H+ -> CO2 + Acetaldehyde  (cytosol)
   Genes: EA_S1_assembly.RAST.CDS.992

superpathway of purine nucleotides de novo biosynthesis II
1. glycinamide ribonucleotide transformylase (rxn04783_c0), EC 2.1.2.-
   ATP + Formate + GAR -> ADP + Phosphate + H+ + N-Formyl-GAR  (cytosol)
   Genes: EA_S1_assembly.RAST.CDS.611 or EA_S1_assembly.RAST.CDS.611_mRNA

pentose phosphate pathway (oxidative branch) I
1. D glucose 6 phosphate NADP plus 1 oxidoreductase (rxn00604_c0), EC 1.1.1.363, 1.1.1.49
   NADP + D-glucose-6-phosphate -> NADPH + H+ + 6-phospho-D-glucono-1-5-lactone  (cytosol)
   Genes: EA_S1_assembly.RAST.CDS.222 or EA_S1_assembly.RAST.CDS.222_mRNA

aminopropanol phosphate biosynthesis II
1. L-2-amino-3-oxobutanoate decarboxylation (spontaneous) (rxn02666_c0)
   H+ + L-2-Amino-acetoacetate -> CO2 + Aminoacetone  (cytosol)
   Genes: EA_S1_assembly.RAST.CDS.99

base-degraded thiamine salvage
1. 4-amino-5-aminomethyl-2-methylpyrimidine aminohydrolase (rxn16839_c0), EC 3.5.99.2
   NH3 + Toxopyrimidine -> H2O + H+ + (4-amino-2-methylpyrimidin-5-yl)methanaminium  (cytosol)
   Genes: EA_S1_assembly.RAST.CDS.4490

thiazole biosynthesis II (aerobic bacteria)
1. thiazole synthase (rxn27289_c0), EC 2.8.1.10
   1-deoxy-D-xylulose5-phosphate + Iminoglycine + C-terminal Gly-NH-CH(2)-C(O)SH residue -> 2 H2O + H+ + (2R,5Z)-4-methyl-5-[2-(phosphonatooxy)ethylidene]-2,5-dihydro-1,3-thiazole-2-carboxylate + C-terminal Gly-Gly residue  (cytosol)
   Genes: EA_S1_assembly.RAST.CDS.4559 or EA_S1_assembly.RAST.CDS.4559_mRNA
2. ATP:[ThiS] adenylyltransferase (rxn25839_c0), EC 2.7.7.73, 2.7.7.M15
   ATP + C-terminal Gly-Gly residue -> PPi + Adenylated-ThiS-Proteins  (cytosol)
   Genes: EA_S1_assembly.RAST.CDS.4557 or EA_S1_assembly.RAST.CDS.4557_mRNA

cytidylyl molybdenum cofactor biosynthesis
1. molybdenum cofactor cytidylyltransferase (rxn26361_c0), EC 2.7.7.76
   CTP + Mo-molybdopterin <-> PPi + MCD  (cytosol)
   Genes: EA_S1_assembly.RAST.CDS.664

pyruvate fermentation to acetate and lactate I
1. pyruvate:NAD+ 2-oxidoreductase (CoA-acetylating) (rxn00154_c0), EC 1.2.1.-, 1.2.1.M10, 1.2.4.1
   NAD + CoA + Pyruvate -> NADH + CO2 + Acetyl-CoA  (cytosol)
   Genes: (EA_S1_assembly.RAST.CDS.1199 or EA_S1_assembly.RAST.CDS.1199_mRNA) and (EA_S1_assembly.RAST.CDS.1198 or EA_S1_assembly.RAST.CDS.1198_mRNA) and EA_S1_assembly.RAST.CDS.1197 and EA_S1_assembly.RAST.CDS.1197

Phosphonate and phosphinate metabolism
1. ATP:methylphosphonate 5-triphosphoribosyltransferase (rxn26456_c0), EC 2.7.8.37
   ATP + (methyl)phosphonate -> Adenine + RPnTP  (cytosol)
   Genes: (EA_S1_assembly.RAST.CDS.1517 or EA_S1_assembly.RAST.CDS.1517_mRNA) and (EA_S1_assembly.RAST.CDS.1513 or EA_S1_assembly.RAST.CDS.1513_mRNA) and (EA_S1_assembly.RAST.CDS.1512 or EA_S1_assembly.RAST.CDS.1512_mRNA) and (EA_S1_assembly.RAST.CDS.1514 or EA_S1_assembly.RAST.CDS.1514_mRNA)
2. RXN0-6733 (rxn26457_c0), EC 3.6.1.63
   H2O + RPnTP -> PPi + 2 H+ + 1-O-(methylphosphinato)-5-O-phosphonato-alpha-D-ribofuranose  (cytosol)
   Genes: EA_S1_assembly.RAST.CDS.1518 or EA_S1_assembly.RAST.CDS.1518_mRNA

superpathway of branched chain amino acid biosynthesis
1. 2 3 Dihydroxy 3 methylbutanoate NADP plus oxidoreductase isomerizing (rxn15466_c0), EC 1.1.1.86
   NADP + (2R)-2,3-dihydroxy-3-methylbutanoate <-> NADPH + H+ + (2S)-2-hydroxy-2-methyl-3-oxobutanoate  (cytosol)
   Genes: EA_S1_assembly.RAST.CDS.4241 or EA_S1_assembly.RAST.CDS.4241_mRNA

L-ascorbate degradation I (bacterial, anaerobic)
1. L-ascorbate transport via PEP:Pyr PTS (periplasm) (rxn08158_c0)
   L-Ascorbate [extracellular] + Phosphoenolpyruvate [cytosol] <-> Pyruvate [cytosol] + L-Ascorbate 6-phosphate [cytosol]
   Genes: (EA_S1_assembly.RAST.CDS.3501 or EA_S1_assembly.RAST.CDS.3501_mRNA) and (EA_S1_assembly.RAST.CDS.3500 or EA_S1_assembly.RAST.CDS.3500_mRNA) and (EA_S1_assembly.RAST.CDS.3499 or EA_S1_assembly.RAST.CDS.3499_mRNA)

ATP biosynthesis
1. F1 ATPase (rxn08173_c0), EC 3.6.3.14, 7.1.2.2
   ADP [cytosol] + Phosphate [cytosol] + 4 H+ [extracellular] <-> H2O [cytosol] + ATP [cytosol] + 3 H+ [cytosol]
   Genes: (EA_S1_assembly.RAST.CDS.3272 or EA_S1_assembly.RAST.CDS.3272_mRNA) and (EA_S1_assembly.RAST.CDS.3275 or EA_S1_assembly.RAST.CDS.3275_mRNA) and (EA_S1_assembly.RAST.CDS.3268 or EA_S1_assembly.RAST.CDS.3268_mRNA) and (EA_S1_assembly.RAST.CDS.3274 or EA_S1_assembly.RAST.CDS.3274_mRNA) and (EA_S1_assembly.RAST.CDS.3273 or EA_S1_assembly.RAST.CDS.3273_mRNA) and (EA_S1_assembly.RAST.CDS.3271 or EA_S1_assembly.RAST.CDS.3271_mRNA) and EA_S1_assembly.RAST.CDS.3267 and (EA_S1_assembly.RAST.CDS.3270 or EA_S1_assembly.RAST.CDS.3270_mRNA) and (EA_S1_assembly.RAST.CDS.3269 or EA_S1_assembly.RAST.CDS.3269_mRNA)

nitrate reduction I (denitrification)
1. nitrate transport in via nitrite antiport (periplasm) (rxn09004_c0)
   Nitrite [cytosol] + Nitrate [extracellular] <-> Nitrite [extracellular] + Nitrate [cytosol]
   Genes: EA_S1_assembly.RAST.CDS.1605

thiamine diphosphate biosynthesis I (E. coli)
1. thiamin phosphate synthase (rxn23043_c0), EC 2.5.1.3
   2 H+ + 4-Amino-2-methyl-5-diphosphomethylpyrimidine + (2R,5Z)-4-methyl-5-[2-(phosphonatooxy)ethylidene]-2,5-dihydro-1,3-thiazole-2-carboxylate -> CO2 + PPi + Thiamine phosphate  (cytosol)
   Genes: EA_S1_assembly.RAST.CDS.4556 or EA_S1_assembly.RAST.CDS.4556_mRNA

bis(guanylyl molybdenum cofactor) biosynthesis
1. rxn41683_c0
   H+ + Molybdopterin + Mo-molybdopterin <-> H2O + bis(molybdenum cofactor)  (cytosol)
   Genes: EA_S1_assembly.RAST.CDS.4254 or EA_S1_assembly.RAST.CDS.4254_mRNA
2. rxn44539_c0, EC 2.7.7.77
   2 GTP + bis(molybdenum cofactor) <-> 2 PPi + bis(guanylyl molybdopterin) cofactor  (cytosol)
   Genes: EA_S1_assembly.RAST.CDS.4254 or EA_S1_assembly.RAST.CDS.4254_mRNA

prenylated FMNH2 biosynthesis
1. rxn46694_c0, EC 2.5.1.129
   FMNH2 + DMAP <-> Phosphate + 3,3,4,5-tetramethyl-7-[(2S,3S,4R)-2,3,4-trihydroxy-5-(phosphonatooxy)pentyl]-2,3-dihydro-1H,7H-naphtho[1,8-fg]pteridine-9,11(8H,10H)-dione  (cytosol)
   Genes: EA_S1_assembly.RAST.CDS.910 or EA_S1_assembly.RAST.CDS.910_mRNA

biotin biosynthesis II
1. L-lysine:8-amino-7-oxononanoate aminotransferase (rxn40439_c0), EC 2.6.1.105
   L-Lysine + 8-Amino-7-oxononanoate <-> 7-8-Diaminononanoate + Allysine  (cytosol)
   Genes: EA_S1_assembly.RAST.CDS.4433 or EA_S1_assembly.RAST.CDS.4433_mRNA

thiazole biosynthesis I (facultative anaerobic bacteria)
1. rxn42709_c0, EC 4.1.99.19
   NADPH + S-Adenosyl-L-methionine + L-Tyrosine -> NADP + L-Methionine + p-Cresol + 5'-Deoxyadenosine + Iminoglycine  (cytosol)
   Genes: EA_S1_assembly.RAST.CDS.4560 or EA_S1_assembly.RAST.CDS.4560_mRNA
2. rxn43837_c0
   C15812 + Adenylated-ThiS-Proteins + 2 Reducedferredoxin -> AMP + Sulfur-Carrier-Proteins-ThiI + C-terminal Gly-NH-CH(2)-C(O)SH residue + 2 Oxidizedferredoxin  (cytosol)
   Genes: EA_S1_assembly.RAST.CDS.2617

guanylyl molybdenum cofactor biosynthesis
1. MobA (rxn26021_c0), EC 2.7.7.77
   GTP + Mo-molybdopterin <-> PPi + MGD  (cytosol)
   Genes: EA_S1_assembly.RAST.CDS.4254 or EA_S1_assembly.RAST.CDS.4254_mRNA

arsenic detoxification (yeast)
1. arsenite:proton antiport (rxn42976_c0)
   H+ [extracellular] + Arsenite [cytosol] <-> H+ [cytosol] + Arsenite [extracellular]
   Genes: EA_S1_assembly.RAST.CDS.1898

superpathway of L-methionine biosynthesis (by sulfhydrylation)
1. PAPS reductase thioredoxin dependent (rxn17275_c0), EC 1.8.4.8
   3-phosphoadenylylsulfate + Red-Thioredoxin -> Adenosine 3-5-bisphosphate + H+ + Sulfite + Ox-Thioredoxin  (cytosol)
   Genes: EA_S1_assembly.RAST.CDS.1134 or EA_S1_assembly.RAST.CDS.1134_mRNA

methylerythritol phosphate pathway I
1. rxn43581_c0, EC 1.17.7.3
   H2O + 1-Hydroxy-2-methyl-2-butenyl 4-diphosphate + Oxidized-flavodoxins <-> 2 H+ + 2-C-methyl-D-erythritol2-4-cyclodiphosphate + Reduced-flavodoxins  (cytosol)
   Genes: EA_S1_assembly.RAST.CDS.3104 or EA_S1_assembly.RAST.CDS.3104_mRNA

superpathway of fucose and rhamnose degradation
1. RXN0-5298 (rxn26305_c0), EC 5.1.3.-, 5.1.3.29
   6-deoxy-alpha-L-galactopyranose <-> 6-deoxy-beta-L-galactopyranose  (cytosol)
   Genes: EA_S1_assembly.RAST.CDS.2558 or EA_S1_assembly.RAST.CDS.2558_mRNA

methylphosphonate degradation II
1. RXN0-6734 (rxn26459_c0)
   S-Adenosyl-L-methionine + H+ + 1-O-(methylphosphinato)-5-O-phosphonato-alpha-D-ribofuranose <-> L-Methionine + Methane + 5'-Deoxyadenosine + 5-phospho-alpha-D-ribose 1,2-cyclic phosphate  (cytosol)
   Genes: EA_S1_assembly.RAST.CDS.1515 or EA_S1_assembly.RAST.CDS.1515_mRNA

lipoate biosynthesis and incorporation III (Bacillus)
1. octanoyl:GcvH transferase (rxn23336_c0), EC 2.3.1.181
   Octanoyl-ACP + Gcv-H <-> H+ + ACP + N(6)-octanoyl-L-lysine residue  (cytosol)
   Genes: EA_S1_assembly.RAST.CDS.3169 or EA_S1_assembly.RAST.CDS.3169_mRNA

Entner-Doudoroff pathway III (semi-phosphorylative)
1. RXN-3443 (rxn23850_c0), EC 1.2.1.3
   H2O + NAD + Glyceraldehyde3-phosphate -> NADH + 2 H+ + 3-Phosphoglycerate  (cytosol)
   Genes: EA_S1_assembly.RAST.CDS.2105 or EA_S1_assembly.RAST.CDS.2105_mRNA or EA_S1_assembly.RAST.CDS.2996 or EA_S1_assembly.RAST.CDS.2996_mRNA or EA_S1_assembly.RAST.CDS.3345 or EA_S1_assembly.RAST.CDS.3345_mRNA or EA_S1_assembly.RAST.CDS.4041 or EA_S1_assembly.RAST.CDS.4041_mRNA

thioredoxin pathway
1. NADPH thioredoxin reductase (rxn27318_c0), EC 1.8.1.9
   NADP + Red-Thioredoxin <-> NADPH + H+ + Ox-Thioredoxin  (cytosol)
   Genes: EA_S1_assembly.RAST.CDS.3711 or EA_S1_assembly.RAST.CDS.3711_mRNA

pyoverdine I biosynthesis
1. rxn42682_c0, EC 1.14.13.195
   NADPH + O2 + Ornithine -> H2O + NADP + (2S)-2-azaniumyl-5-(hydroxyamino)pentanoate  (cytosol)
   Genes: EA_S1_assembly.RAST.CDS.227 or EA_S1_assembly.RAST.CDS.2501

glycogen degradation I
1. maltodextrin phosphorylase (rxn26127_c0), EC 2.4.1.1
   Phosphate + Maltotetraose <-> Glucose-1-phosphate + Amylotriose  (cytosol)
   Genes: (EA_S1_assembly.RAST.CDS.1486 or EA_S1_assembly.RAST.CDS.1486_mRNA or EA_S1_assembly.RAST.CDS.3505 or EA_S1_assembly.RAST.CDS.3505_mRNA) and (EA_S1_assembly.RAST.CDS.3488 or EA_S1_assembly.RAST.CDS.3488_mRNA)

thiazole component of thiamine diphosphate biosynthesis I
1. cysteine:[ThiI sulfur-carrier protein]-L-cysteine sulfurtransferase desulfurase (rxn45692_c0)
   L-Cysteine + Sulfur-Carrier-Proteins-ThiI -> L-Alanine + C15812  (cytosol)
   Genes: EA_S1_assembly.RAST.CDS.3097 and EA_S1_assembly.RAST.CDS.517

Tryptophan metabolism
1. rxn02989 (rxn02989_c0)
   2-Amino-3-carboxymuconate semialdehyde -> H2O + Quinolinate  (cytosol)
   Genes: unknown gene

L-lysine degradation VII
1. RXN-8243 (rxn24718_c0)
   H2O2 + 2-Oxo-6-aminocaproate -> H2O + CO2 + 5-Aminopentanoate  (cytosol)
   Genes: unknown gene